GCA_000165735.1 (dienerlab/2026_strain_course): acetate and ATP formation from acetyl-CoA I
Organism: an organism or community that the file does not name
3 reactions and 2 genes.

reaction | equation | compartment | EC | gene rule | PMID
acetyl-CoA:phosphate acetyltransferase | Phosphate + Acetyl-CoA <-> CoA + Acetylphosphate | cytosol | 2.3.1.8 | GL538209_1_39 | -
ATP:acetate phosphotransferase | ATP + Acetate <-> ADP + Acetylphosphate | cytosol | 2.7.2.1 | GL538208_1_763 | -
ATP:propanoate phosphotransferase | ATP + Propionate <-> ADP + Propionyl phosphate | cytosol | 2.7.2.15, 2.7.2.1 | GL538208_1_763 | -